EMBL GEMs Streptococcus mitis B6: Pentose phosphate pathway
Organism: Streptococcus mitis B6
8 reactions and 9 genes.
The model file names no subsystems; reactions are grouped by the subsystem or pathway that their identifiers have in BiGG, VMH, KEGG or MetaCyc, so a group may be only a fragment of its pathway.

- D-Glucose 6-phosphate + NADP+ <=> 6-phospho-D-glucono-1,5-lactone + H+ + NADPH in the cytosol. Glucose 6-phosphate dehydrogenase (EC 1.1.1.49), encoded by YP_003446316.1.
- 6-phospho-D-glucono-1,5-lactone + H2O => 6-Phospho-D-gluconate + H+ in the cytosol. 6-phosphogluconolactonase (EC 3.1.1.31), encoded by YP_003446412.1.
- 6-Phospho-D-gluconate + NADP+ => CO2 + NADPH + D-Ribulose 5-phosphate in the cytosol. Phosphogluconate dehydrogenase (EC 1.1.1.44), encoded by YP_003446851.1.
- D-Ribulose 5-phosphate <=> D-Xylulose 5-phosphate in the cytosol. Ribulose 5-phosphate 3-epimerase (EC 5.1.3.1), encoded by YP_003445437.1.
- Alpha-D-Ribose 5-phosphate + D-Xylulose 5-phosphate <=> Glyceraldehyde 3-phosphate + Sedoheptulose 7-phosphate in the cytosol. Transketolase (EC 2.2.1.1), encoded by YP_003445380.1 or (YP_003445282.1 and YP_003445283.1).
- D-Erythrose 4-phosphate + D-Xylulose 5-phosphate <=> D-Fructose 6-phosphate + Glyceraldehyde 3-phosphate in the cytosol. Transketolase (EC 2.2.1.1), encoded by YP_003445380.1 or (YP_003445282.1 and YP_003445283.1).
- Alpha-D-Ribose 5-phosphate <=> D-Ribulose 5-phosphate in the cytosol. Ribose-5-phosphate isomerase (EC 5.3.1.6), encoded by YP_003445989.1.
- D-Glucose 6-phosphate <=> Beta D glucose 6 phosphate in the cytosol. Glucose 6 phosphate isomerase (EC 5.3.1.9), encoded by YP_003445327.1.